Listeria_monocytogenes_FSL_R2_561 (opencobra/cobratoolbox): Transport, extracellular
Organism: Listeria monocytogenes
146 reactions and 163 genes.

1. 1,2 diacylglycerol transport (extracellular to cytoplasm, n-C18:0) (12DGR180ti)
   1,2-Diacyl-sn-glycerol (dioctadecanoyl, n-C18:0) [extracellular space] -> 1,2-Diacyl-sn-glycerol (dioctadecanoyl, n-C18:0) [cytosol]

2. S-Propane-1,2-diol facilitated transport (12PPDt)
   (S)-propane-1,2-diol [extracellular space] <-> (S)-propane-1,2-diol [cytosol]

3. acetaldehyde reversible transport (ACALDt)
   acetaldehyde [extracellular space] <-> acetaldehyde [cytosol]

4. N-Acetyl-D-glucosamine transport via PEP:Pyr PTS (ACGApts)
   N-acetyl-D-glucosamine [extracellular space] + Phosphoenolpyruvate [cytosol] -> N-acetyl-D-glucosamine 6-phosphate(2-) [cytosol] + pyruvate [cytosol]
   Genes: 393126.8.peg.1032

5. R acetoin diffusion (ACTNdiff)
   (R)-Acetoin [extracellular space] <-> (R)-Acetoin [cytosol]

6. acetate transporter (ACtr)
   acetate [extracellular space] <-> acetate [cytosol]

7. Adenosylcobalamin transport via ABC system (ADOCBLabc)
   H2O [cytosol] + ATP [cytosol] + Adenosylcobalamin [extracellular space] -> H+ [cytosol] + phosphate [cytosol] + ADP [cytosol] + Adenosylcobalamin [cytosol]
   Genes: 393126.8.peg.1103

8. L-alanyl-L-aspartate transport via ABC system (ALAASPabc)
   H2O [cytosol] + ATP [cytosol] + L-alanyl-L-aspartate [extracellular space] -> H+ [cytosol] + phosphate [cytosol] + ADP [cytosol] + L-alanyl-L-aspartate [cytosol]
   Genes: 393126.8.peg.2281 or (393126.8.peg.136 or 393126.8.peg.153 or 393126.8.peg.2131 or 393126.8.peg.2663 or 393126.8.peg.2284) or 393126.8.peg.2280 or (393126.8.peg.138 or 393126.8.peg.2282 or 393126.8.peg.273)

9. L-alanyl-L-glutamine transport via ABC system (ALAGLNabc)
   H2O [cytosol] + ATP [cytosol] + L-alanyl-L-glutamine [extracellular space] -> H+ [cytosol] + phosphate [cytosol] + ADP [cytosol] + L-alanyl-L-glutamine [cytosol]
   Genes: 393126.8.peg.2281 or (393126.8.peg.136 or 393126.8.peg.153 or 393126.8.peg.2131 or 393126.8.peg.2663 or 393126.8.peg.2284) or 393126.8.peg.2280 or (393126.8.peg.138 or 393126.8.peg.2282 or 393126.8.peg.273)

10. L-alanyl-L-glutamate transport via ABC system (ALAGLUabc)
   H2O [cytosol] + ATP [cytosol] + L-alanyl-L-glutamate [extracellular space] -> H+ [cytosol] + phosphate [cytosol] + ADP [cytosol] + L-alanyl-L-glutamate [cytosol]
   Genes: 393126.8.peg.2281 or (393126.8.peg.136 or 393126.8.peg.153 or 393126.8.peg.2131 or 393126.8.peg.2663 or 393126.8.peg.2284) or 393126.8.peg.2280 or (393126.8.peg.138 or 393126.8.peg.2282 or 393126.8.peg.273)

11. L-alanylglycine transport via ABC system (ALAGLYabc)
   H2O [cytosol] + ATP [cytosol] + L-alanylglycine [extracellular space] -> H+ [cytosol] + phosphate [cytosol] + ADP [cytosol] + L-alanylglycine [cytosol]
   Genes: 393126.8.peg.2281 or (393126.8.peg.136 or 393126.8.peg.153 or 393126.8.peg.2131 or 393126.8.peg.2663 or 393126.8.peg.2284) or 393126.8.peg.2280 or (393126.8.peg.138 or 393126.8.peg.2282 or 393126.8.peg.273)

12. L-alanyl-L-histidine transport via ABC system (ALAHISabc)
   H2O [cytosol] + ATP [cytosol] + L-alanyl-L-histidine [extracellular space] -> H+ [cytosol] + phosphate [cytosol] + ADP [cytosol] + L-alanyl-L-histidine [cytosol]
   Genes: 393126.8.peg.2281 or (393126.8.peg.136 or 393126.8.peg.153 or 393126.8.peg.2131 or 393126.8.peg.2663 or 393126.8.peg.2284) or 393126.8.peg.2280 or (393126.8.peg.138 or 393126.8.peg.2282 or 393126.8.peg.273)

13. L-alanyl-L-leucine transport via ABC system (ALALEUabc)
   H2O [cytosol] + ATP [cytosol] + L-alanyl-L-leucine [extracellular space] -> H+ [cytosol] + phosphate [cytosol] + ADP [cytosol] + L-alanyl-L-leucine [cytosol]
   Genes: 393126.8.peg.2281 or (393126.8.peg.136 or 393126.8.peg.153 or 393126.8.peg.2131 or 393126.8.peg.2663 or 393126.8.peg.2284) or 393126.8.peg.2280 or (393126.8.peg.138 or 393126.8.peg.2282 or 393126.8.peg.273)

14. L-alanyl-L-threonine transport via ABC system (ALATHRabc)
   H2O [cytosol] + ATP [cytosol] + L-alanyl-L-threonine [extracellular space] -> H+ [cytosol] + phosphate [cytosol] + ADP [cytosol] + L-alanyl-L-threonine [cytosol]
   Genes: 393126.8.peg.2281 or (393126.8.peg.136 or 393126.8.peg.153 or 393126.8.peg.2131 or 393126.8.peg.2663 or 393126.8.peg.2284) or 393126.8.peg.2280 or (393126.8.peg.138 or 393126.8.peg.2282 or 393126.8.peg.273)

15. L-alanine reversible transport via proton symport (ALAt2r)
   H+ [extracellular space] + L-alanine [extracellular space] <-> H+ [cytosol] + L-alanine [cytosol]

16. Allatoin transport in via proton symport (ALLTNt2r)
   H+ [extracellular space] + Allantoin [extracellular space] <-> H+ [cytosol] + Allantoin [cytosol]
   Genes: 393126.8.peg.467

17. arbutin transport via PEP:Pyr PTS (ARBTpts)
   Phosphoenolpyruvate [cytosol] + Arbutin [extracellular space] -> Arbutin 6-phosphate [cytosol] + pyruvate [cytosol]
   Genes: (393126.8.peg.2881 or 393126.8.peg.2792 or 393126.8.peg.1064 or 393126.8.peg.28 or 393126.8.peg.2896) and 393126.8.peg.1032 and (393126.8.peg.2881 or 393126.8.peg.1064 or 393126.8.peg.28 or 393126.8.peg.2896) and (393126.8.peg.2881 or 393126.8.peg.1064 or 393126.8.peg.28 or 393126.8.peg.2896)

18. L-arabinose transport via ABC system (ARBabc), EC 3.6.3.17
   H2O [cytosol] + ATP [cytosol] + L-arabinose [extracellular space] -> H+ [cytosol] + phosphate [cytosol] + L-arabinose [cytosol] + ADP [cytosol]
   Genes: 393126.8.peg.282 or (393126.8.peg.2095 and (393126.8.peg.883 or 393126.8.peg.882 or 393126.8.peg.2094) and (393126.8.peg.884 or 393126.8.peg.2096))

19. L-arganine reversible transport via proton symport (ARGt2r)
   H+ [extracellular space] + L-argininium(1+) [extracellular space] <-> H+ [cytosol] + L-argininium(1+) [cytosol]

20. arsenobetaine transport in via ABC system (ARSENBabc)
   H2O [cytosol] + ATP [cytosol] + Arsenobetaine [extracellular space] -> H+ [cytosol] + phosphate [cytosol] + ADP [cytosol] + Arsenobetaine [cytosol]
   Genes: (393126.8.peg.1500 or 393126.8.peg.1045) and (393126.8.peg.1043 or 393126.8.peg.1499) and (393126.8.peg.1500 or 393126.8.peg.1044)

21. arsenobetaine transport in via proton symport (ARSENBt2)
   H+ [extracellular space] + Arsenobetaine [extracellular space] <-> H+ [cytosol] + Arsenobetaine [cytosol]
   Genes: 393126.8.peg.2180

22. L-asparagine reversible transport via proton symport (ASNt2r)
   H+ [extracellular space] + L-asparagine [extracellular space] <-> H+ [cytosol] + L-asparagine [cytosol]

23. arsenite transport via diffusion (ASO3t)
   arsenite [extracellular space] <-> arsenite [cytosol]
   Genes: 393126.8.peg.1376

24. Arsenate transport via permease (ASO4t)
   arsenate [extracellular space] <-> arsenate [cytosol]
   Genes: 393126.8.peg.1376

25. L-aspartate reversible transport via proton symport (ASPt2r)
   H+ [extracellular space] + L-aspartate(1-) [extracellular space] <-> H+ [cytosol] + L-aspartate(1-) [cytosol]

26. Biotin transport via ABC system (BTNabc)
   H2O [cytosol] + ATP [cytosol] + Biotin [extracellular space] -> H+ [cytosol] + phosphate [cytosol] + ADP [cytosol] + Biotin [cytosol]
   Genes: 393126.8.peg.612

27. Butyrate transport via proton symport (BUTt2)
   H+ [extracellular space] + butyrate [extracellular space] -> H+ [cytosol] + butyrate [cytosol]

28. Calcium transport via proton antiport, irreversible (CAt4i)
   H+ [cytosol] + calcium(2+) [extracellular space] -> H+ [extracellular space] + calcium(2+) [cytosol]

29. Cob(1)alamin transport via ABC system (CBL1abc), EC 3.6.3.33
   H2O [cytosol] + ATP [cytosol] + Cob(I)alamin [extracellular space] -> H+ [cytosol] + phosphate [cytosol] + ADP [cytosol] + Cob(I)alamin [cytosol]
   Genes: 393126.8.peg.1103

30. Cob(II)alamin transport via ABC system (CBL2abc)
   H2O [cytosol] + ATP [cytosol] + Cob(II)alamin [extracellular space] -> H+ [cytosol] + phosphate [cytosol] + ADP [cytosol] + Cob(II)alamin [cytosol]
   Genes: 393126.8.peg.1103

31. cadmium transport out via ABC system (CD2abc1), EC 3.6.3.3, 3.6.3.46
   H2O [cytosol] + ATP [cytosol] + Cadmium [cytosol] -> H+ [cytosol] + phosphate [cytosol] + ADP [cytosol] + Cadmium [extracellular space]
   Genes: 393126.8.peg.1939 or 393126.8.peg.656

32. cadmium transport out via antiport, reversible (CD2t6r)
   H+ [extracellular space] + Cadmium [cytosol] + potassium [extracellular space] <-> H+ [cytosol] + Cadmium [extracellular space] + potassium [cytosol]
   Genes: 393126.8.peg.2669

33. potassium transport via uniport reversible (facilitated diffusion) (Kt1r)
   potassium [extracellular space] <-> potassium [cytosol]
   Genes: 393126.8.peg.1042

34. potassium proton antiporter irreversible (Kt3)
   H+ [extracellular space] + potassium [cytosol] -> H+ [cytosol] + potassium [extracellular space]
   Genes: 393126.8.peg.1022 or 393126.8.peg.1052

35. H+/K+ gastric/non-gastric P-ATPase and ABC ATPase (HKt), EC 3.6.3.10, 3.6.3.12
   H2O [cytosol] + ATP [cytosol] + potassium [extracellular space] -> phosphate [cytosol] + ADP [cytosol] + H+ [extracellular space] + potassium [cytosol]
   Genes: 393126.8.peg.2789 or 393126.8.peg.2787 or 393126.8.peg.2788

36. Zinc transport out via antiport (ZN2t4)
   H+ [extracellular space] + potassium [extracellular space] + Zinc [cytosol] <-> H+ [cytosol] + potassium [cytosol] + Zinc [extracellular space]
   Genes: 393126.8.peg.2669

37. zinc transport via ABC system (ZNabc), EC 3.6.3.5
   H2O [cytosol] + ATP [cytosol] + Zinc [extracellular space] -> H+ [cytosol] + phosphate [cytosol] + ADP [cytosol] + Zinc [cytosol]
   Genes: (393126.8.peg.1525 or 393126.8.peg.155) and (393126.8.peg.154 or 393126.8.peg.1754) and (393126.8.peg.1524 or 393126.8.peg.156)

38. cellobiose transport via PEPPyr PTS (CELBpts)
   Phosphoenolpyruvate [cytosol] + cellobiose [extracellular space] -> pyruvate [cytosol] + 6-Phospho-beta-D-glucosyl-(1,4)-D-glucose [cytosol]
   Genes: (393126.8.peg.940 or 393126.8.peg.1804 or 393126.8.peg.2871 or 393126.8.peg.2790 or 393126.8.peg.305 or 393126.8.peg.381 or 393126.8.peg.1125) or ((393126.8.peg.35 or 393126.8.peg.2872 or 393126.8.peg.2791 or 393126.8.peg.380 or 393126.8.peg.927 or 393126.8.peg.2892 or 393126.8.peg.2815 or 393126.8.peg.304 or 393126.8.peg.941) and (393126.8.peg.942 or 393126.8.peg.2889 or 393126.8.peg.2792 or 393126.8.peg.302 or 393126.8.peg.1803 or 393126.8.peg.303 or 393126.8.peg.2874 or 393126.8.peg.307))

39. L-cysteinylglycine transport via ABC system (CGLYabc)
   H2O [cytosol] + ATP [cytosol] + L-cysteinylglycine [extracellular space] -> H+ [cytosol] + phosphate [cytosol] + ADP [cytosol] + L-cysteinylglycine [cytosol]
   Genes: 393126.8.peg.2281 or (393126.8.peg.136 or 393126.8.peg.153 or 393126.8.peg.2131 or 393126.8.peg.2663 or 393126.8.peg.2284) or 393126.8.peg.2280 or (393126.8.peg.138 or 393126.8.peg.2282 or 393126.8.peg.273)

40. choline transport via ABC system (CHLabc)
   H2O [cytosol] + ATP [cytosol] + Choline [extracellular space] -> H+ [cytosol] + phosphate [cytosol] + ADP [cytosol] + Choline [cytosol]
   Genes: 393126.8.peg.1505 and 393126.8.peg.1506 and 393126.8.peg.1503 and 393126.8.peg.1504

41. Choline ABC transport (CHOLabc)
   H2O [cytosol] + ATP [cytosol] + Choline sulfate [extracellular space] -> H+ [cytosol] + phosphate [cytosol] + ADP [cytosol] + Choline sulfate [cytosol]
   Genes: 393126.8.peg.1505 and 393126.8.peg.1506 and 393126.8.peg.1503 and 393126.8.peg.1504

42. CO2 transporter via diffusion (CO2t)
   CO2 [extracellular space] <-> CO2 [cytosol]

43. cobalt transport in/out via permease (no H+) (COBALTt5)
   Co2+ [cytosol] <-> Co2+ [extracellular space]
   Genes: 393126.8.peg.1093 or 393126.8.peg.572 or 393126.8.peg.664

44. L-carnitine transport via ABC system (CRNabc)
   H2O [cytosol] + ATP [cytosol] + L-Carnitine [extracellular space] -> H+ [cytosol] + phosphate [cytosol] + ADP [cytosol] + L-Carnitine [cytosol]
   Genes: 393126.8.peg.1505 and 393126.8.peg.1506 and 393126.8.peg.1503 and 393126.8.peg.1504

45. cytosine transport in via proton symport (CSNt2)
   H+ [extracellular space] + cytosine [extracellular space] -> H+ [cytosol] + cytosine [cytosol]
   Genes: 393126.8.peg.467

46. Crotono-betaine ABC transport (CTBTabc)
   H2O [cytosol] + ATP [cytosol] + crotonobetaine [extracellular space] -> H+ [cytosol] + phosphate [cytosol] + ADP [cytosol] + crotonobetaine [cytosol]
   Genes: (393126.8.peg.1500 or 393126.8.peg.1045) and (393126.8.peg.1043 or 393126.8.peg.1499) and (393126.8.peg.1500 or 393126.8.peg.1044)

47. L-cysteine reversible transport via proton symport (CYSt2r)
   H+ [extracellular space] + L-cysteine [extracellular space] <-> H+ [cytosol] + L-cysteine [cytosol]

48. D-alanine transport via proton symport (DALAt2r)
   H+ [extracellular space] + D-alanine [extracellular space] <-> H+ [cytosol] + D-alanine [cytosol]
   Genes: (393126.8.peg.809) or 393126.8.peg.809

49. Fatty acid (dodecanoate) transport via facilitated irreversible diffusion (DDCAt)
   laurate [extracellular space] <-> laurate [cytosol]

50. Dextrin uptake via ABC transporter (DEXTRINabc)
   H2O [cytosol] + ATP [cytosol] + Dextrin [extracellular space] -> H+ [cytosol] + phosphate [cytosol] + ADP [cytosol] + Dextrin [cytosol]

51. d_Serine transport via proton symport (DSERt2r)
   H+ [extracellular space] + D-serine [extracellular space] <-> H+ [cytosol] + D-serine [cytosol]
   Genes: 393126.8.peg.809

52. Ethanolamine transport in via proton symport (ETHAt2)
   H+ [extracellular space] + etha [extracellular space] -> H+ [cytosol] + Ethanolamine [cytosol]
   Genes: 393126.8.peg.1198

53. ethanol reversible transport (ETOHt)
   ethanol [extracellular space] <-> ethanol [cytosol]

54. iron (II) transport via ABC system (FE2abc)
   H2O [cytosol] + ATP [cytosol] + Fe2+ [extracellular space] -> H+ [cytosol] + phosphate [cytosol] + ADP [cytosol] + Fe2+ [cytosol]
   Genes: 393126.8.peg.2193

55. iron (III) transport via ABC system (FE3abc), EC 3.6.3.30
   H2O [cytosol] + ATP [cytosol] + Fe3+ [extracellular space] -> H+ [cytosol] + phosphate [cytosol] + ADP [cytosol] + Fe3+ [cytosol]

56. iron III transport (FE3t4)
   Fe3+ [extracellular space] -> Fe3+ [cytosol]
   Genes: 393126.8.peg.374 and 393126.8.peg.373

57. formate transport in via proton symport (FORt2r)
   H+ [extracellular space] + Formate [extracellular space] <-> H+ [cytosol] + Formate [cytosol]
   Genes: 393126.8.peg.938 or 393126.8.peg.607

58. D-fructose transport via PEP:Pyr PTS (FRUpts)
   Phosphoenolpyruvate [cytosol] + D-Fructose [extracellular space] -> pyruvate [cytosol] + D-Fructose 1-phosphate [cytosol]
   Genes: 393126.8.peg.1032 and (393126.8.peg.2418 or 393126.8.peg.647) and (393126.8.peg.648 or 393126.8.peg.436 or 393126.8.peg.2418 or 393126.8.peg.2225 or 393126.8.peg.2839) and (393126.8.peg.2418 or 393126.8.peg.2226 or 393126.8.peg.435 or 393126.8.peg.363 or 393126.8.peg.646)

59. Galactitol transport via PEP:Pyr PTS (GALTpts)
   Phosphoenolpyruvate [cytosol] + galactitol [extracellular space] -> pyruvate [cytosol] + Galactitol 1-phosphate [cytosol]
   Genes: (393126.8.peg.2184 or 393126.8.peg.521 or 393126.8.peg.2761) and 393126.8.peg.1032 and (393126.8.peg.520 or 393126.8.peg.2762 or 393126.8.peg.2185) and (393126.8.peg.2763 or 393126.8.peg.2186 or 393126.8.peg.516)

60. D-glucosamine transport via PEP:Pyr PTS (GAMpts)
   Phosphoenolpyruvate [cytosol] + D-Glucosamine [extracellular space] -> pyruvate [cytosol] + D-Glucosamine 6-phosphate [cytosol]
   Genes: 393126.8.peg.1032

61. gbbtn[c] ABC transport (GBBTNabc)
   H2O [cytosol] + ATP [cytosol] + gamma-butyrobetaine [extracellular space] -> H+ [cytosol] + phosphate [cytosol] + ADP [cytosol] + gamma-butyrobetaine [cytosol]
   Genes: (393126.8.peg.1500 or 393126.8.peg.1045) and (393126.8.peg.1043 or 393126.8.peg.1499) and (393126.8.peg.1500 or 393126.8.peg.1044)

62. Glycoaldehydye reversible transport (GCALDt)
   glycolaldehyde [extracellular space] <-> glycolaldehyde [cytosol]

63. D-glucose transport via ABC system (GLCabc), EC 3.6.3.17
   H2O [cytosol] + ATP [cytosol] + D-glucose [extracellular space] -> H+ [cytosol] + phosphate [cytosol] + ADP [cytosol] + D-glucose [cytosol]
   Genes: 393126.8.peg.282 or (393126.8.peg.2095 and (393126.8.peg.883 or 393126.8.peg.882 or 393126.8.peg.2094) and (393126.8.peg.884 or 393126.8.peg.2096))

64. D-glucose transport via PEP:Pyr PTS (GLCpts)
   Phosphoenolpyruvate [cytosol] + D-glucose [extracellular space] -> D-Glucose 6-phosphate [cytosol] + pyruvate [cytosol]
   Genes: (393126.8.peg.1032 and 393126.8.peg.1046) or (393126.8.peg.1046)

65. L-glutamine reversible transport via proton symport (GLNt2r)
   H+ [extracellular space] + L-glutamine [extracellular space] <-> H+ [cytosol] + L-glutamine [cytosol]

66. 4-aminobutyrate/glutamate antiport (GLUABUTt7)
   L-glutamate(1-) [extracellular space] + 4-Aminobutanoate [cytosol] <-> L-glutamate(1-) [cytosol] + 4-Aminobutanoate [extracellular space]
   Genes: 393126.8.peg.2447 or 393126.8.peg.458

67. Glycyl-L-asparagine transport via ABC system (GLYASNabc)
   H2O [cytosol] + ATP [cytosol] + Glycyl-L-asparagine [extracellular space] -> H+ [cytosol] + phosphate [cytosol] + ADP [cytosol] + Glycyl-L-asparagine [cytosol]
   Genes: 393126.8.peg.2281 or (393126.8.peg.136 or 393126.8.peg.153 or 393126.8.peg.2131 or 393126.8.peg.2663 or 393126.8.peg.2284) or 393126.8.peg.2280 or (393126.8.peg.138 or 393126.8.peg.2282 or 393126.8.peg.273)

68. Glycyl-L-aspartate transport via ABC system (GLYASPabc)
   H2O [cytosol] + ATP [cytosol] + Glycyl-L-aspartate [extracellular space] -> H+ [cytosol] + phosphate [cytosol] + ADP [cytosol] + Glycyl-L-aspartate [cytosol]
   Genes: 393126.8.peg.2281 or (393126.8.peg.136 or 393126.8.peg.153 or 393126.8.peg.2131 or 393126.8.peg.2663 or 393126.8.peg.2284) or 393126.8.peg.2280 or (393126.8.peg.138 or 393126.8.peg.2282 or 393126.8.peg.273)

69. Glycine betaine transport via ABC system (GLYBabc)
   H2O [cytosol] + ATP [cytosol] + glycine betaine [extracellular space] -> H+ [cytosol] + phosphate [cytosol] + ADP [cytosol] + glycine betaine [cytosol]
   Genes: ((393126.8.peg.1500 or 393126.8.peg.1045) and (393126.8.peg.1043 or 393126.8.peg.1499) and (393126.8.peg.1500 or 393126.8.peg.1044)) or (393126.8.peg.1043 or 393126.8.peg.1499)

70. Glycine betaine transport via proton symport, reversible (GLYBt2r)
   H+ [extracellular space] + glycine betaine [extracellular space] <-> H+ [cytosol] + glycine betaine [cytosol]
   Genes: 393126.8.peg.2180

71. Gly-Cys ABC transporter (GLYCYSabc)
   H2O [cytosol] + ATP [cytosol] + Gly-Cys [extracellular space] -> H+ [cytosol] + phosphate [cytosol] + ADP [cytosol] + Gly-Cys [cytosol]
   Genes: 393126.8.peg.2281 or (393126.8.peg.136 or 393126.8.peg.153 or 393126.8.peg.2131 or 393126.8.peg.2663 or 393126.8.peg.2284) or 393126.8.peg.2280 or (393126.8.peg.138 or 393126.8.peg.2282 or 393126.8.peg.273)

72. glycerol transport via channel (GLYCt)
   Glycerol [cytosol] <-> Glycerol [extracellular space]
   Genes: 393126.8.peg.1179 or 393126.8.peg.1619

73. Glycyl-L-glutamine transport via ABC system (GLYGLNabc)
   H2O [cytosol] + ATP [cytosol] + Glycyl-L-glutamine [extracellular space] -> H+ [cytosol] + phosphate [cytosol] + ADP [cytosol] + Glycyl-L-glutamine [cytosol]
   Genes: 393126.8.peg.2281 or (393126.8.peg.136 or 393126.8.peg.153 or 393126.8.peg.2131 or 393126.8.peg.2663 or 393126.8.peg.2284) or 393126.8.peg.2280 or (393126.8.peg.138 or 393126.8.peg.2282 or 393126.8.peg.273)

74. Glycyl-L-glutamate transport via ABC system (GLYGLUabc)
   H2O [cytosol] + ATP [cytosol] + Glycyl-L-glutamate [extracellular space] -> H+ [cytosol] + phosphate [cytosol] + ADP [cytosol] + Glycyl-L-glutamate [cytosol]
   Genes: 393126.8.peg.2281 or (393126.8.peg.136 or 393126.8.peg.153 or 393126.8.peg.2131 or 393126.8.peg.2663 or 393126.8.peg.2284) or 393126.8.peg.2280 or (393126.8.peg.138 or 393126.8.peg.2282 or 393126.8.peg.273)

75. transport of Glycylleucine by the apical PEPT1 amino acid transporters across the brush border cells of the enterocytes of the intestine and renal cells (GLYLEUPEPT1tc)
   H+ [extracellular space] + Glycylleucine [extracellular space] -> H+ [cytosol] + Glycylleucine [cytosol]
   Genes: 393126.8.peg.2281 or (393126.8.peg.136 or 393126.8.peg.153 or 393126.8.peg.2131 or 393126.8.peg.2663 or 393126.8.peg.2284) or 393126.8.peg.2280 or (393126.8.peg.138 or 393126.8.peg.2282 or 393126.8.peg.273)

76. Glycyl-L-methionine transport via ABC system (GLYMETabc)
   H2O [cytosol] + ATP [cytosol] + Glycyl-L-methionine [extracellular space] -> H+ [cytosol] + phosphate [cytosol] + ADP [cytosol] + Glycyl-L-methionine [cytosol]
   Genes: 393126.8.peg.2281 or (393126.8.peg.136 or 393126.8.peg.153 or 393126.8.peg.2131 or 393126.8.peg.2663 or 393126.8.peg.2284) or 393126.8.peg.2280 or (393126.8.peg.138 or 393126.8.peg.2282 or 393126.8.peg.273)

77. Glycyl-L-phenylalanine transport via ABC system (GLYPHEabc)
   H2O [cytosol] + ATP [cytosol] + Glycylphenylalanine [extracellular space] -> H+ [cytosol] + phosphate [cytosol] + ADP [cytosol] + Glycylphenylalanine [cytosol]
   Genes: 393126.8.peg.2281 or (393126.8.peg.136 or 393126.8.peg.153 or 393126.8.peg.2131 or 393126.8.peg.2663 or 393126.8.peg.2284) or 393126.8.peg.2280 or (393126.8.peg.138 or 393126.8.peg.2282 or 393126.8.peg.273)

78. Glycyl-L-proline transport via ABC system (GLYPROabc)
   H2O [cytosol] + ATP [cytosol] + Glycylproline [extracellular space] -> H+ [cytosol] + phosphate [cytosol] + ADP [cytosol] + Glycylproline [cytosol]
   Genes: 393126.8.peg.2281 or (393126.8.peg.136 or 393126.8.peg.153 or 393126.8.peg.2131 or 393126.8.peg.2663 or 393126.8.peg.2284) or 393126.8.peg.2280 or (393126.8.peg.138 or 393126.8.peg.2282 or 393126.8.peg.273)

79. Glycyl-L-tyrosine transport via ABC system (GLYTYRabc)
   H2O [cytosol] + ATP [cytosol] + Glycyl-L-tyrosine [extracellular space] -> H+ [cytosol] + phosphate [cytosol] + ADP [cytosol] + Glycyl-L-tyrosine [cytosol]
   Genes: 393126.8.peg.2281 or (393126.8.peg.136 or 393126.8.peg.153 or 393126.8.peg.2131 or 393126.8.peg.2663 or 393126.8.peg.2284) or 393126.8.peg.2280 or (393126.8.peg.138 or 393126.8.peg.2282 or 393126.8.peg.273)

80. glycine reversible transport via proton symport (GLYt2r)
   H+ [extracellular space] + Glycine [extracellular space] <-> H+ [cytosol] + Glycine [cytosol]
   Genes: 393126.8.peg.809

81. H2O transport via diffusion (H2Ot)
   H2O [extracellular space] <-> H2O [cytosol]

82. fatty acid transport via diffusion (HDCAtr)
   Hexadecanoate (n-C16:0) [extracellular space] <-> Hexadecanoate (n-C16:0) [cytosol]

83. Heme transport via ABC system (HEMEti), EC 3.6.3.41
   H2O [cytosol] + ATP [cytosol] + Protoheme [extracellular space] -> H+ [cytosol] + phosphate [cytosol] + ADP [cytosol] + Protoheme [cytosol]

84. Mercury (Hg+2) ABC transporter (HG2abc)
   H2O [cytosol] + ATP [cytosol] + Hg2+ [cytosol] -> H+ [cytosol] + phosphate [cytosol] + ADP [cytosol] + Hg2+ [extracellular space]
   Genes: 393126.8.peg.1939 or 393126.8.peg.656

85. L-histidine reversible transport via proton symport (HISt2r)
   H+ [extracellular space] + L-histidine [extracellular space] <-> H+ [cytosol] + L-histidine [cytosol]

86. Hypoxanthine transport (HYXNt)
   Hypoxanthine [extracellular space] <-> Hypoxanthine [cytosol]
   Genes: 393126.8.peg.2344

87. Indole-3-acetate transport in via proton symport reversible (IND3ACt2r)
   H+ [extracellular space] + indole-3-acetate [extracellular space] <-> H+ [cytosol] + indole-3-acetate [cytosol]

88. Isobutyrate transport via proton symport (ISOBUTt2r)
   H+ [extracellular space] + Isobutyrate, 2-Methylpropanoate [extracellular space] <-> H+ [cytosol] + Isobutyrate, 2-Methylpropanoate [cytosol]

89. Isocaproate transport via proton symport (ISOCAPRt2r)
   H+ [extracellular space] + Isocaproate [extracellular space] <-> H+ [cytosol] + Isocaproate [cytosol]

90. Isovalerate transport via proton symport (ISOVALt2r)
   H+ [extracellular space] + Isovalerate, 3-Methylbutanoate [extracellular space] <-> H+ [cytosol] + Isovalerate, 3-Methylbutanoate [cytosol]

91. lactose transport via ABC system (import) (LCTSabc)
   H2O [cytosol] + ATP [cytosol] + Lactose [extracellular space] -> H+ [cytosol] + phosphate [cytosol] + ADP [cytosol] + Lactose [cytosol]

92. L-leucine reversible transport via proton symport (LEUt2r)
   H+ [extracellular space] + L-leucine [extracellular space] <-> H+ [cytosol] + L-leucine [cytosol]

93. L-lysine reversible transport via proton symport (LYSt2r)
   H+ [extracellular space] + L-lysinium(1+) [extracellular space] <-> H+ [cytosol] + L-lysinium(1+) [cytosol]
   Genes: 393126.8.peg.820

94. L-lactate reversible transport via proton symport (L_LACt2r)
   H+ [extracellular space] + (S)-lactate [extracellular space] <-> H+ [cytosol] + (S)-lactate [cytosol]

95. maltohexaose transport via ABC system (MALTHXabc)
   H2O [cytosol] + ATP [cytosol] + Maltohexaose [extracellular space] -> H+ [cytosol] + phosphate [cytosol] + ADP [cytosol] + Maltohexaose [cytosol]
   Genes: 393126.8.peg.2214 or 393126.8.peg.2213 or 393126.8.peg.2212

96. Maltotriose transport via ABC system (MALTTRabc), EC 3.6.3
   H2O [cytosol] + ATP [cytosol] + maltotriose [extracellular space] -> H+ [cytosol] + phosphate [cytosol] + ADP [cytosol] + maltotriose [cytosol]
   Genes: 393126.8.peg.2213 and 393126.8.peg.2214 and 393126.8.peg.2212

97. maltose transport via ABC system (MALTabc), EC 3.6.3.19
   H2O [cytosol] + ATP [cytosol] + Maltose [extracellular space] -> H+ [cytosol] + phosphate [cytosol] + ADP [cytosol] + Maltose [cytosol]
   Genes: (393126.8.peg.2213 and 393126.8.peg.2214 and 393126.8.peg.2212) or 393126.8.peg.282 or (393126.8.peg.2095 and (393126.8.peg.883 or 393126.8.peg.882 or 393126.8.peg.2094) and (393126.8.peg.884 or 393126.8.peg.2096))

98. maltose transport via PEP:Pyr PTS (MALTpts)
   Phosphoenolpyruvate [cytosol] + Maltose [extracellular space] -> pyruvate [cytosol] + Maltose 6-phosphate [cytosol]
   Genes: 393126.8.peg.1032

99. D-mannose transport via PEP:Pyr PTS (MANpts)
   Phosphoenolpyruvate [cytosol] + D-Mannose [extracellular space] -> pyruvate [cytosol] + D-Mannose 6-phosphate [cytosol]
   Genes: (393126.8.peg.25 or 393126.8.peg.2086 or 393126.8.peg.99 or 393126.8.peg.803) or ((393126.8.peg.2088 or 393126.8.peg.97 or 393126.8.peg.23 or 393126.8.peg.805 or 393126.8.peg.806) and 393126.8.peg.1032 and (393126.8.peg.2087 or 393126.8.peg.804 or 393126.8.peg.24 or 393126.8.peg.98) and (393126.8.peg.2083 or 393126.8.peg.97 or 393126.8.peg.23 or 393126.8.peg.806))

100. L-methionyl-L-alanine transport via ABC system (METALAabc)
   H2O [cytosol] + ATP [cytosol] + L-methionyl-L-alanine [extracellular space] -> H+ [cytosol] + phosphate [cytosol] + ADP [cytosol] + L-methionyl-L-alanine [cytosol]
   Genes: 393126.8.peg.2281 or (393126.8.peg.136 or 393126.8.peg.153 or 393126.8.peg.2131 or 393126.8.peg.2663 or 393126.8.peg.2284) or 393126.8.peg.2280 or (393126.8.peg.138 or 393126.8.peg.2282 or 393126.8.peg.273)

101. D-methionine transport via ABC system (METDabc)
   H2O [cytosol] + ATP [cytosol] + D-Methionine [extracellular space] -> H+ [cytosol] + phosphate [cytosol] + ADP [cytosol] + D-Methionine [cytosol]
   Genes: (393126.8.peg.2502 or 393126.8.peg.289) and (393126.8.peg.287 or 393126.8.peg.2503)

102. L-methionine S-oxide transport via ABC system (METSOX1abc)
   H2O [cytosol] + ATP [cytosol] + L-Methionine Sulfoxide [extracellular space] -> H+ [cytosol] + phosphate [cytosol] + ADP [cytosol] + L-Methionine Sulfoxide [cytosol]
   Genes: (393126.8.peg.2502 or 393126.8.peg.289) and (393126.8.peg.287 or 393126.8.peg.2503)

103. L-methionine-S-oxide reductase, reversible (METSOXR1r)
   Reduced thioredoxin + L-Methionine Sulfoxide <-> H2O + Oxidized thioredoxin + L-methionine  (cytosol)
   Genes: 393126.8.peg.1946

104. L-methionine R-oxide transport via ABC system (METSOX2abc)
   H2O [cytosol] + ATP [cytosol] + L-methionine-R-sulfoxide [extracellular space] -> H+ [cytosol] + phosphate [cytosol] + ADP [cytosol] + L-methionine-R-sulfoxide [cytosol]
   Genes: (393126.8.peg.2502 or 393126.8.peg.289) and (393126.8.peg.287 or 393126.8.peg.2503)

105. L-methionine transport via ABC system (METabc)
   H2O [cytosol] + ATP [cytosol] + L-methionine [extracellular space] -> H+ [cytosol] + phosphate [cytosol] + ADP [cytosol] + L-methionine [cytosol]
   Genes: (393126.8.peg.2502 or 393126.8.peg.289) and (393126.8.peg.287 or 393126.8.peg.2503)

106. mannitol transport via PEP:Pyr PTS (MNLpts)
   Phosphoenolpyruvate [cytosol] + D-Mannitol [extracellular space] -> pyruvate [cytosol] + D-Mannitol 1-phosphate [cytosol]
   Genes: 393126.8.peg.2906 and 393126.8.peg.1032 and 393126.8.peg.2908 and 393126.8.peg.2908

107. manganese transport via ABC system (MNabc), EC 3.6.3.35
   H2O [cytosol] + ATP [cytosol] + Mn2+ [extracellular space] -> H+ [cytosol] + phosphate [cytosol] + ADP [cytosol] + Mn2+ [cytosol]
   Genes: 393126.8.peg.1935 and 393126.8.peg.1933 and 393126.8.peg.1934

108. manganese transport in via proton symport (MNt2)
   H+ [extracellular space] + Mn2+ [extracellular space] -> H+ [cytosol] + Mn2+ [cytosol]
   Genes: 393126.8.peg.1502

109. Nicotinic acid transport by proton symport reversible (NACt2r)
   H+ [cytosol] + Nicotinate [cytosol] <-> H+ [extracellular space] + Nicotinate [extracellular space]

110. sodium proton antiporter (H:NA is 1:1) (NAt3_1)
   H+ [extracellular space] + Sodium [cytosol] <-> H+ [cytosol] + Sodium [extracellular space]
   Genes: ((393126.8.peg.2436 or 393126.8.peg.825)) or (393126.8.peg.2436 or 393126.8.peg.825)

111. NH4tb
   Ammonium [extracellular space] <-> Ammonium [cytosol]
   Genes: 393126.8.peg.1596

112. nitrite transport in via proton symport, reversible (NO2t2r)
   H+ [extracellular space] + Nitrite [extracellular space] <-> H+ [cytosol] + Nitrite [cytosol]
   Genes: 393126.8.peg.607

113. o2 transport (diffusion) (O2t)
   O2 [extracellular space] <-> O2 [cytosol]

114. fatty acid transport via diffusion (OCDCAtr)
   octadecanoate (n-C18:0) [extracellular space] <-> octadecanoate (n-C18:0) [cytosol]

115. Lead (Pb+2) ABC transporter (PBt)
   H2O [cytosol] + ATP [cytosol] + Lead [cytosol] -> H+ [cytosol] + phosphate [cytosol] + ADP [cytosol] + Lead [extracellular space]
   Genes: 393126.8.peg.1939 or 393126.8.peg.656

116. L-phenylalanine reversible transport via proton symport (PHEt2r)
   H+ [extracellular space] + L-phenylalanine [extracellular space] <-> H+ [cytosol] + L-phenylalanine [cytosol]

117. phosphate transport via ABC system (PIabc), EC 3.6.3.27
   H2O [cytosol] + ATP [cytosol] + phosphate [extracellular space] -> H+ [cytosol] + 2 phosphate [cytosol] + ADP [cytosol]
   Genes: (393126.8.peg.2582 or 393126.8.peg.2583) and 393126.8.peg.2585 and 393126.8.peg.2584 and 393126.8.peg.2586

118. PIt6b
   H+ [extracellular space] + phosphate [extracellular space] <-> H+ [cytosol] + phosphate [cytosol]
   Genes: 393126.8.peg.414 or 393126.8.peg.2339

119. PIt7ir
   3 Sodium [extracellular space] + phosphate [extracellular space] -> phosphate [cytosol] + 3 Sodium [cytosol]
   Genes: 393126.8.peg.848

120. Diphosphate export via proton symport (PPIt2e)
   H+ [cytosol] + Diphosphate [cytosol] -> H+ [extracellular space] + Diphosphate [extracellular space]
   Genes: 393126.8.peg.414 or 393126.8.peg.2339

121. L-proline reversible transport via proton symport (PROt2r)
   H+ [extracellular space] + L-proline [extracellular space] <-> H+ [cytosol] + L-proline [cytosol]

122. Putrescine-ABC transport (PTRCabc), EC 3.6.3.31
   H2O [cytosol] + ATP [cytosol] + Putrescine [extracellular space] -> H+ [cytosol] + phosphate [cytosol] + ADP [cytosol] + Putrescine [cytosol]
   Genes: 393126.8.peg.829 and 393126.8.peg.831 and 393126.8.peg.830 and 393126.8.peg.832

123. Ubiquinone-8 uptake via ABC transporter (Q8abc)
   H2O [cytosol] + ATP [cytosol] + Ubiquinone-8 [extracellular space] -> H+ [cytosol] + phosphate [cytosol] + ADP [cytosol] + Ubiquinone-8 [cytosol]

124. riboflavin transport in via proton symport reversible (RIBFLVt2r)
   H+ [extracellular space] + Riboflavin [extracellular space] <-> H+ [cytosol] + Riboflavin [cytosol]
   Genes: 393126.8.peg.2031

125. L-rhamnose transport via proton symport (2 per proton) (RMNt2_1)
   H+ [extracellular space] + 2 L-Rhamnose [extracellular space] <-> H+ [cytosol] + 2 L-Rhamnose [cytosol]

126. salicin transport via PEP:Pyr PTS (SALCpts)
   Phosphoenolpyruvate [cytosol] + Salicin [extracellular space] -> Salicin 6-phosphate [cytosol] + pyruvate [cytosol]
   Genes: (393126.8.peg.2881 or 393126.8.peg.2792 or 393126.8.peg.1064 or 393126.8.peg.28 or 393126.8.peg.2896) and 393126.8.peg.1032 and (393126.8.peg.2881 or 393126.8.peg.1064 or 393126.8.peg.28 or 393126.8.peg.2896) and (393126.8.peg.2881 or 393126.8.peg.1064 or 393126.8.peg.28 or 393126.8.peg.2896)

127. D sorbitol transport via PEPPyr PTS (SBTpts)
   Phosphoenolpyruvate [cytosol] + D-glucitol [extracellular space] -> pyruvate [cytosol] + D-Sorbitol 6-phosphate [cytosol]
   Genes: 393126.8.peg.1032 and 393126.8.peg.555 and 393126.8.peg.556 and 393126.8.peg.557

128. L-serine reversible transport via proton symport (SERt2r)
   H+ [extracellular space] + L-serine [extracellular space] <-> H+ [cytosol] + L-serine [cytosol]
   Genes: 393126.8.peg.809

129. sulfate transport in via proton symport (SO4t2)
   H+ [extracellular space] + sulfate [extracellular space] <-> H+ [cytosol] + sulfate [cytosol]
   Genes: 393126.8.peg.922 or 393126.8.peg.537

130. spermidine transport via ABC system (SPMDabc), EC 3.6.3.31
   H2O [cytosol] + ATP [cytosol] + Spermidine [extracellular space] -> H+ [cytosol] + phosphate [cytosol] + ADP [cytosol] + Spermidine [cytosol]
   Genes: 393126.8.peg.829 and 393126.8.peg.831 and 393126.8.peg.830 and 393126.8.peg.832

131. succinate transport via proton symport (SUCCt2r)
   H+ [extracellular space] + Succinate [extracellular space] <-> H+ [cytosol] + Succinate [cytosol]

132. sucrose transport via PEP:Pyr PTS (SUCpts)
   Phosphoenolpyruvate [cytosol] + Sucrose [extracellular space] -> pyruvate [cytosol] + Sucrose 6-phosphate [cytosol]
   Genes: 393126.8.peg.1032

133. Thiamine transport in via proton  antiport (THMt3)
   H+ [cytosol] + Thiamin [extracellular space] <-> H+ [extracellular space] + Thiamin [cytosol]
   Genes: 393126.8.peg.467

134. L-threonine reversible transport via proton symport (THRt2r)
   H+ [extracellular space] + L-threonine [extracellular space] <-> H+ [cytosol] + L-threonine [cytosol]

135. trehalose transport via PEP:Pyr PTS (TREpts), EC 2.7.1.69
   Phosphoenolpyruvate [cytosol] + Trehalose [extracellular space] -> pyruvate [cytosol] + alpha,alpha-Trehalose 6-phosphate [cytosol]
   Genes: 393126.8.peg.1330 and 393126.8.peg.1032 and 393126.8.peg.1330

136. tetradecanoate (transport) (TTDCAtr)
   tetradecanoate (n-C14:0) [extracellular space] <-> tetradecanoate (n-C14:0) [cytosol]

137. L-tyrosine reversible transport via proton symport (TYRt2r)
   H+ [extracellular space] + L-tyrosine [extracellular space] <-> H+ [cytosol] + L-tyrosine [cytosol]

138. uracil transport in via proton symport (URAt2)
   H+ [extracellular space] + uracil [extracellular space] -> H+ [cytosol] + uracil [cytosol]
   Genes: 393126.8.peg.1925 or 393126.8.peg.467

139. Urea transport via facilitate diffusion (UREAt)
   Urea [extracellular space] <-> Urea [cytosol]

140. L-valine reversible transport via proton symport (VALt2r)
   H+ [extracellular space] + L-valine [extracellular space] <-> H+ [cytosol] + L-valine [cytosol]

141. xanthine transport in via proton symport (XANt2)
   H+ [extracellular space] + Xanthine [extracellular space] -> H+ [cytosol] + Xanthine [cytosol]
   Genes: 393126.8.peg.1969

142. Major Facilitator(MFS) TCDB:2.A.1.14.6 (r2137)
   Chloride [extracellular space] <-> Chloride [cytosol]

143. Copper transport via ABC system (Cuabc), EC 3.6.3.4
   H2O [cytosol] + ATP [cytosol] + Cu2+ [extracellular space] -> H+ [cytosol] + phosphate [cytosol] + ADP [cytosol] + Cu2+ [cytosol]
   Genes: 393126.8.peg.1939 or 393126.8.peg.656

144. Copper export via ATPase (Cut1), EC 3.6.3, 3.6.3.4
   H2O [cytosol] + ATP [cytosol] + Cu2+ [cytosol] -> H+ [cytosol] + phosphate [cytosol] + ADP [cytosol] + Cu2+ [extracellular space]
   Genes: 393126.8.peg.1939 or 393126.8.peg.656

145. magnesium transport via ABC system (MG2abc), EC 3.6.3.2
   H2O [cytosol] + ATP [cytosol] + magnesium [extracellular space] -> H+ [cytosol] + phosphate [cytosol] + ADP [cytosol] + magnesium [cytosol]

146. magnesium transport in/out via permease (no H+) (MGt5)
   magnesium [cytosol] <-> magnesium [extracellular space]
   Genes: 393126.8.peg.1093 or 393126.8.peg.572 or 393126.8.peg.664

Genes: 393126.8.peg.1032, 393126.8.peg.1103, 393126.8.peg.2281, 393126.8.peg.136, 393126.8.peg.153, 393126.8.peg.2131, 393126.8.peg.2663, 393126.8.peg.2284, 393126.8.peg.2280, 393126.8.peg.138, 393126.8.peg.2282, 393126.8.peg.273, 393126.8.peg.467, 393126.8.peg.2881, 393126.8.peg.2792, 393126.8.peg.1064, 393126.8.peg.28, 393126.8.peg.2896, 393126.8.peg.282, 393126.8.peg.2095, 393126.8.peg.883, 393126.8.peg.882, 393126.8.peg.2094, 393126.8.peg.884, 393126.8.peg.2096, 393126.8.peg.1500, 393126.8.peg.1045, 393126.8.peg.1043, 393126.8.peg.1499, 393126.8.peg.1044, 393126.8.peg.2180, 393126.8.peg.1376, 393126.8.peg.612, 393126.8.peg.1939, 393126.8.peg.656, 393126.8.peg.2669, 393126.8.peg.940, 393126.8.peg.1804, 393126.8.peg.2871, 393126.8.peg.2790, 393126.8.peg.305, 393126.8.peg.381, 393126.8.peg.1125, 393126.8.peg.35, 393126.8.peg.2872, 393126.8.peg.2791, 393126.8.peg.380, 393126.8.peg.927, 393126.8.peg.2892, 393126.8.peg.2815, 393126.8.peg.304, 393126.8.peg.941, 393126.8.peg.942, 393126.8.peg.2889, 393126.8.peg.302, 393126.8.peg.1803, 393126.8.peg.303, 393126.8.peg.2874, 393126.8.peg.307, 393126.8.peg.1505, 393126.8.peg.1506, 393126.8.peg.1503, 393126.8.peg.1504, 393126.8.peg.1093, 393126.8.peg.572, 393126.8.peg.664, 393126.8.peg.809, 393126.8.peg.1198, 393126.8.peg.2193, 393126.8.peg.374, 393126.8.peg.373, 393126.8.peg.938, 393126.8.peg.607, 393126.8.peg.2418, 393126.8.peg.647, 393126.8.peg.648, 393126.8.peg.436, 393126.8.peg.2225, 393126.8.peg.2839, 393126.8.peg.2226, 393126.8.peg.435, 393126.8.peg.363, 393126.8.peg.646, 393126.8.peg.2184, 393126.8.peg.521, 393126.8.peg.2761, 393126.8.peg.520, 393126.8.peg.2762, 393126.8.peg.2185, 393126.8.peg.2763, 393126.8.peg.2186, 393126.8.peg.516, 393126.8.peg.1046, 393126.8.peg.2447, 393126.8.peg.458, 393126.8.peg.1179, 393126.8.peg.1619, 393126.8.peg.2789, 393126.8.peg.2787, 393126.8.peg.2788, 393126.8.peg.2344, 393126.8.peg.1042, 393126.8.peg.1022, 393126.8.peg.1052, 393126.8.peg.820, 393126.8.peg.2214, 393126.8.peg.2213, 393126.8.peg.2212, 393126.8.peg.25, 393126.8.peg.2086, 393126.8.peg.99, 393126.8.peg.803, 393126.8.peg.2088, 393126.8.peg.97, 393126.8.peg.23, 393126.8.peg.805, 393126.8.peg.806, 393126.8.peg.2087, 393126.8.peg.804, 393126.8.peg.24, 393126.8.peg.98, 393126.8.peg.2083, 393126.8.peg.2502, 393126.8.peg.289, 393126.8.peg.287, 393126.8.peg.2503, 393126.8.peg.1946, 393126.8.peg.2906, 393126.8.peg.2908, 393126.8.peg.1935, 393126.8.peg.1933, 393126.8.peg.1934, 393126.8.peg.1502, 393126.8.peg.2436, 393126.8.peg.825, 393126.8.peg.1596, 393126.8.peg.2582, 393126.8.peg.2583, 393126.8.peg.2585, 393126.8.peg.2584, 393126.8.peg.2586, 393126.8.peg.414, 393126.8.peg.2339, 393126.8.peg.848, 393126.8.peg.829, 393126.8.peg.831, 393126.8.peg.830, 393126.8.peg.832, 393126.8.peg.2031, 393126.8.peg.555, 393126.8.peg.556, 393126.8.peg.557, 393126.8.peg.922, 393126.8.peg.537, 393126.8.peg.1330, 393126.8.peg.1925, 393126.8.peg.1969, 393126.8.peg.1525, 393126.8.peg.155, 393126.8.peg.154, 393126.8.peg.1754, 393126.8.peg.1524, 393126.8.peg.156